One subsystem of Lactobacillus casei strain N87 (Tjmoutinho/Lactobacillus), a genome-scale metabolic model of Lacticaseibacillus casei: 7 reactions and 3 genes.
The model file names no subsystems; reactions are grouped by the subsystem or pathway that their identifiers have in BiGG, VMH, KEGG or MetaCyc, so a group may be only a fragment of its pathway.

1. rxn04723, EC 1.2.1.-
   H2O + NAD + 3-Methylsalicylaldehyde ⇌ NADH + 2 H+ + 3-Methylsalicylate  (cytosol)
   Genes: 1582__SBML_DOT.SBML_DOT__peg_._360

2. (2-naphthyl)methanol:NAD+ oxidoreductase, EC 1.1.1.1
   NAD + (2-Naphthyl)methanol ⇌ NADH + H+ + 2-Naphthaldehyde  (cytosol)
   Genes: 1582__SBML_DOT.SBML_DOT__peg_._1142 or 1582__SBML_DOT.SBML_DOT__peg_._761

3. rxn04737, EC 1.2.1.-
   H2O + NAD + 2-Naphthaldehyde ⇌ NADH + 2 H+ + 2-Naphthoic acid  (cytosol)
   Genes: 1582__SBML_DOT.SBML_DOT__peg_._360

4. salicylaldehyde:NAD+ oxidoreductase, EC 1.2.1.-, 1.2.1.65
   H2O + NAD + Salicylaldehyde ⇌ NADH + 2 H+ + SALC  (cytosol)
   Genes: 1582__SBML_DOT.SBML_DOT__peg_._360

5. 1-hydroxymethylnaphthalene:NAD+ oxidoreductase, EC 1.1.1.1
   NAD + 1-Naphthalenemethanol ⇌ NADH + H+ + 1-Naphthaldehyde  (cytosol)
   Genes: 1582__SBML_DOT.SBML_DOT__peg_._1142 or 1582__SBML_DOT.SBML_DOT__peg_._761

6. rxn04727, EC 1.2.1.-
   H2O + NAD + 1-Naphthaldehyde ⇌ NADH + 2 H+ + 1-Naphthoic acid  (cytosol)
   Genes: 1582__SBML_DOT.SBML_DOT__peg_._360

7. rxn04744, EC 1.2.1.-
   H2O + NAD + 4-Hydroxymethylsalicylaldehyde ⇌ NADH + 2 H+ + 4-Hydroxymethylsalicylate  (cytosol)
   Genes: 1582__SBML_DOT.SBML_DOT__peg_._360

Subsystem: Naphthalene degradation